Glycine and Serine Metabolism in Escherichia coli str. K-12 substr. MG1655
Subsystem of ijo1366_reduced (dmccloskey/SBaaS), a genome-scale metabolic model of Escherichia coli str. K-12 substr. MG1655. It holds 13 reactions and 11 genes.

reaction | equation | compartment | EC | gene rule | PMID
GLYCK2: glycerate kinase | ATP + (R)-Glycerate -> ADP + D-Glycerate 2-phosphate + H+ | cytoplasm | 2.7.1.165, 2.7.1.31 | garK [b3124] | -
MTRPOX: N-methyltryptophan oxidase | H2O + N-Methyltryptophan + O2 -> Hydrogen peroxide + Formaldehyde + L-Tryptophan | cytoplasm | 1.5.3.2 | solA [b1059] | - Closed in the default model.
PSP_Lpp: phospho-L-serine phosphatase (periplasmic) | O-Phospho-L-serine + H2O -> Phosphate + L-Serine | periplasm | 3.1.3.3 | aphA [b4055] | - Closed in the default model.
SARCOX: sarcosine oxidase | H2O + O2 + Sarcosine -> Formaldehyde + Glycine + Hydrogen peroxide | cytoplasm | 1.5.3.1 | solA [b1059] | - Closed in the default model.
GLYAT: glycine C-acetyltransferase | Glycine + Acetyl-CoA -> L-2-Amino-3-oxobutanoate + CoA | cytoplasm | 2.3.1.29, 2.3.1.37 | kbl [b3617] | -
GHMT2r_reverse | 5,10-Methylenetetrahydrofolate + H2O + Glycine -> L-Serine + 5,6,7,8-Tetrahydrofolate | cytoplasm | - | glyA [b2551] | -
GHMT2r: glycine hydroxymethyltransferase, reversible | 5,6,7,8-Tetrahydrofolate + L-Serine -> H2O + Glycine + 5,10-Methylenetetrahydrofolate | cytoplasm | 2.1.2.1 | glyA [b2551] | -
LSERDHr: L-serine dehydrogenase | L-Serine + NADP+ -> 2-Aminomalonate semialdehyde + NADPH + H+ | cytoplasm | 1.1.1.276 | ydfG [b1539] | -
DSERDHr_reverse | 2-Aminomalonate semialdehyde + NADPH + H+ -> NADP+ + D-Serine | cytoplasm | - | ydfG [b1539] | -
DSERDHr: D-serine dehydrogenase | D-Serine + NADP+ -> 2-Aminomalonate semialdehyde + NADPH + H+ | cytoplasm | - | ydfG [b1539] | -
LSERDHr_reverse | 2-Aminomalonate semialdehyde + NADPH + H+ -> NADP+ + L-Serine | cytoplasm | - | ydfG [b1539] | -
SERD_L: L-serine deaminase | L-Serine -> Ammonium + Pyruvate | cytoplasm | 4.3.1.15, 4.3.1.17, 4.3.1.19 | tdcG [b4471] or sdaA [b1814] or sdaB [b2797] or tnaA [b3708] | -
SERD_D: D-serine deaminase | D-Serine -> Ammonium + Pyruvate | cytoplasm | 4.3.1.18 | dsdA [b2366] | -